One subsystem of AGORA 1.03 Lysinibacillus fusiformis ZB2, a genome-scale metabolic model of Lysinibacillus fusiformis ZB2: 3 reactions and 11 genes.

1. Superoxide Dismutase, EC 1.15.1.1
   2 H+ + 2 superoxide -> Hydrogen peroxide + O2  (cytosol)
   Genes: ((g.25748.CDS.55)) or ((g.25748.CDS.2544))

2. hydrogen peroxide reductase (thioredoxin), EC 1.11.1.15, 1.11.1.16
   Hydrogen peroxide + Reduced thioredoxin -> 2 H2O + Oxidized thioredoxin  (cytosol)
   Genes: g.25748.CDS.4372 or g.25748.CDS.368 or g.25748.CDS.3080 or g.25748.CDS.3421 or g.25748.CDS.3128

3. Hydrogen-Peroxide:Hydrogen-Peroxide Oxidoreductase Ec:1.11.1.6
   2 Hydrogen peroxide -> 2 H2O + O2  (cytosol)
   Genes: ((g.25748.CDS.3583 or g.25748.CDS.3858 or g.25748.CDS.2465 or g.25748.CDS.4213)) or ((g.25748.CDS.3858 or g.25748.CDS.3583 or g.25748.CDS.4213 or g.25748.CDS.2465))

Genes: g.25748.CDS.55, g.25748.CDS.2544, g.25748.CDS.4372, g.25748.CDS.368, g.25748.CDS.3080, g.25748.CDS.3421, g.25748.CDS.3128, g.25748.CDS.3583, g.25748.CDS.3858, g.25748.CDS.2465, g.25748.CDS.4213

Subsystem: ROS detoxification